2015_07_30_model (marichards/methanococcus): Reactions with no subsystem
Organism: an organism or community that the file does not name
33 reactions and 26 genes.

1. R-Tartrate hydro-lyase (rxn00245_c0), EC 4.2.1.32, 4.2.1.81
   Tartrate -> H2O + Oxaloacetate  (cytosol)
   Genes: mmp1548 or mmp0130

2. Malonyl-CoA:pyruvate carboxyltransferase (rxn00258_c0), EC 2.1.3.1
   Acetyl-CoA + Oxaloacetate -> Pyruvate + Malonyl-CoA  (cytosol)

3. fatty acid synthase (n-C18:0) (rxn09429_c0), EC 2.3.1.85
   3 H + 2 NADPH + Palmitate + Malonyl-CoA -> CO2 + CoA + H2O + 2 NADP + Octadecanoate (n-C18:0)  (cytosol)

4. acyl-[acyl-carrier-protein] synthetase  (n-C18:0) (rxn08019_c0), EC 6.2.1.20
   H + ATP + Octadecanoate (n-C18:0) + ACP -> PPi + AMP + Octadecanoyl-ACP  (cytosol)

5. C180SN (rxn10954_c0)
   7 CO2 + 8 H2O + 16 NADP + 7 ACP + Octadecanoyl-ACP -> 23 H + 16 NADPH + 7 Malonyl-acyl-carrierprotein- + Acetoacetyl-ACP  (cytosol)

6. beta-ketoacyl-ACP synthase (2) (rxn08766_c0), EC 2.3.1.180
   CO2 + CoA + Acetoacetyl-ACP -> H + Acetyl-CoA + Malonyl-acyl-carrierprotein-  (cytosol)
   Genes: mmp1211

7. b-ketoacyl synthetase (n-C14:0) (rxn05744_c0), EC 2.3.1.41
   17 H + Acetyl-CoA + 12 NADPH + 6 Malonyl-CoA -> 6 CO2 + 7 CoA + 5 H2O + 12 NADP + Myristic_acid  (cytosol)

8. fatty acid synthase (n-C16:0) (rxn09433_c0), EC 2.3.1.85
   3 H + 2 NADPH + Myristic_acid + Malonyl-CoA -> CO2 + CoA + H2O + 2 NADP + Palmitate  (cytosol)

9. Citramalate_synthase (rxn05109_c0), EC 2.3.3.-, 2.3.1.182
   Acetyl-CoA + H2O + Pyruvate -> H + CoA + Citramalate  (cytosol)
   Genes: mmp1018

10. (R)-2-Methylmalate hydro-lyase (rxn02749_c0), EC 4.2.1.35
   Citramalate <-> H2O + Citraconate  (cytosol)
   Genes: mmp1149

11. Isopropylmalate_isomerase (rxn02751_c0)
   2 H + H2O + Citraconate <-> H2 + D-erythro-3-methylmalate  (cytosol)
   Genes: mmp1480

12. Methylmalate_dehydrogenase (rxn00735_c0), EC 1.1.1.85
   NAD + H2 + D-erythro-3-methylmalate <-> 2 H + CO2 + NADH + 2-Oxobutyrate  (cytosol)
   Genes: mmp0539

13. 2-aceto-2-hydroxybutanoate synthase (rxn08043_c0), EC 4.1.3.18
   H + Pyruvate + 2-Oxobutyrate -> CO2 + 2-Aceto-2-hydroxybutanoate  (cytosol)
   Genes: mmp0650 or mmp0651

14. ketol-acid reductoisomerase (2-Acetolactate) (rxn08764_c0), EC 1.1.1.86
   H + NADPH + 2-Aceto-2-hydroxybutanoate <-> NADP + 2_3-Dihydroxy-3-methylvalerate  (cytosol)
   Genes: mmp0654

15. Carbon monoxide dehydrogenase (CODH)
   3 H + CO2 + Reducedferredoxin <-> H2O + Oxidizedferredoxin + 0.5 H2 + CO  (cytosol)
   Genes: mmp0979 and mmp0980 and mmp0981 and mmp0982 and mmp0983 and mmp0984 and mmp0985

16. Acetyl-CoA synthase (ACS), EC 6.2.1.1
   CoA + 5-Methyl-H4MPT + 0.5 H2 + CO <-> H + Acetyl-CoA + H4MPT  (cytosol)
   Genes: mmp0979 and mmp0980 and mmp0981 and mmp0982 and mmp0983 and mmp0984 and mmp0985

17. Dihydromethanopterin reductase (rxn02430_c0), EC 1.5.1.47
   H + NADPH + 7,8-Dihydromethanopterin <-> NADP + H4MPT  (cytosol)

18. isochorismate:2-oxoglutarate:cyclodienyltransferase(decarboxylating, (rxn04675_c0), EC 2.5.1.64, 4.1.1.71, 4.1.3.-
   CO2 + Pyruvate + SHCHC -> H + 2-Oxoglutarate + Isochorismate  (cytosol)

19. dTDP-4-amino-4,6-dideoxy-D-glucose:2-oxoglutarate aminotransferase (rxn01999_c0), EC 2.6.1.33
   2-Oxoglutarate + dTDP-4-amino-4_6-dideoxy-D-glucose <-> L-Glutamate + dTDP-4-oxo-6-deoxy-D-glucose  (cytosol)
   Genes: mmp0351

20. LL-2,6-diaminoheptanedioate:2-Oxoglutarate aminotransferase (rxn07741_c0), EC 4.2.1.-
   H + H2O + L-Glutamate + tetrahydrodipicolinate <-> 2-Oxoglutarate + LL-2_6-Diaminopimelate  (cytosol)
   Genes: mmp1527

21. (S)-Malate:NADP+ oxidoreductase (rxn00249_c0), EC 1.1.1.82
   H + NADPH + Oxaloacetate -> NADP + L-Malate  (cytosol)
   Genes: mmp0645

22. 2-Oxo-4-methyl-3-carboxypentanoate decarboxylation (rxn01208_c0)
   H + 2-isopropyl-3-oxosuccinate -> CO2 + 4MOP  (cytosol)

23. Hexaprenyl-pyrophosphate-synthase (rxn13477_c0), EC 2.5.1.83
   3 PPi + all-trans-Hexaprenyl_diphosphate -> 3 Isopentenyldiphosphate + Farnesyldiphosphate  (cytosol)

24. (S)-3-methyl-2-oxopentanoate:NAD+ 2-oxidoreductase (rxn02269_c0), EC 1.2.1.25
   CoA + NAD + 3MOP -> CO2 + NADH + 2-Methylbutyryl-CoA  (cytosol)
   Genes: mmp1259

25. ATP:nucleoside-phosphate phosphotransferase (rxn00119_c0), EC 2.7.4.4, 2.7.4.14, 2.7.4.22, 2.7.4.-
   ATP + UMP -> ADP + UDP  (cytosol)
   Genes: mmp0385

26. 5'-Inosinate phosphoribohydrolase (rxn00833_c0), EC 3.2.2.12
   ribose-5-phosphate + HYXN -> H2O + IMP  (cytosol)

27. 2,3-diketo-5-methylthio-1-phosphopentane degradation reaction (rxn08349_c0)
   3 H2O + 2 NAD + 2_3-diketo5-methylthio-1-phosphopentane -> 5 H + Phosphate + Formate + 2 NADH + 4-methylthio_2-oxobutyrate  (cytosol)

28. rxn05023 (rxn05023_c0), EC 3.1.2.-
   H2O + 1_4-Dihydroxy-2-naphthoyl-CoA -> H + CoA + 1-4-Dihydroxy-2-naphthoate  (cytosol)

29. acetyl-phosphate ammonia:thioredoxin disulfide (rxn11676_c0), EC 1.21.4.2
   2 H + Reduced thioredoxin + Phosphate + Glycine -> Oxidized thioredoxin + H2O + NH3 + Acetylphosphate  (cytosol)

30. L-Serine hydro-lyase (adding homocysteine) (rxn05909_c0), EC 4.2.1.22
   H2S + L-Serine -> H2O + L-Cysteine  (cytosol)

31. Thiol:fumarate reductase (Tfr)
   Fumarate + CoM + HTP -> Succinate + CoM-S-S-CoB  (cytosol)
   Genes: mmp1277 and mmp1067

32. F420:NADP oxidoreductase (FNO)
   NADP + Reduced_coenzyme_F420 <-> H + NADPH + Coenzyme_F420  (cytosol)
   Genes: mmp1550

33. UDP-N-acetyl-D-mannosamine:NAD+ 1-oxidoreductase (rxn02377_c0), EC 1.1.1.-
   H2O + 2 NAD + UDP-N-acetyl-D-mannosamine <-> 3 H + 2 NADH + UDP-N-acetyl-D-mannosaminouronate  (cytosol)
   Genes: mmp0706

Genes: mmp1548, mmp0130, mmp0351, mmp1211, mmp1259, mmp0385, mmp1527, mmp1018, mmp1149, mmp1480, mmp0539, mmp0650, mmp0651, mmp0654, mmp0645, mmp1277, mmp1067, mmp0979, mmp0980, mmp0981, mmp0982, mmp0983, mmp0984, mmp0985, mmp1550, mmp0706